A KEGG organism pathway
Organism: Terricaulis silvestris (Prokaryotes > Bacteria > Alphaproteobacteria > Terricaulis)
Projected from a reference pathway through KEGG orthologs, so not all of it need apply to this organism.

Reaction sequence 1:
Step 1: Sulfate => Adenylyl sulfate. ATP + Sulfate <=> Diphosphate + Adenylyl sulfate (R00529, EC 2.7.7.4). Catalysed by bifunctional enzyme CysN/CysC: cysNC_1 (DSM104635_00421), cysNC_2 (DSM104635_03005); sulfate adenylyltransferase subunit 1: cysNC_3 (DSM104635_03091); sulfate adenylyltransferase subunit 2: cysD_1 (DSM104635_00422), cysD_2 (DSM104635_03004), cysD_3 (DSM104635_03092).
Step 2: Adenylyl sulfate => 3'-Phosphoadenylyl sulfate. ATP + Adenylyl sulfate <=> ADP + 3'-Phosphoadenylyl sulfate (R00509, EC 2.7.1.25). Catalysed by bifunctional enzyme CysN/CysC: cysNC_1, cysNC_2.
Step 3: 3'-Phosphoadenylyl sulfate => Sulfite. Thioredoxin + 3'-Phosphoadenylyl sulfate <=> Thioredoxin disulfide + Sulfite + Adenosine 3',5'-bisphosphate (R02021, EC 1.8.4.8). Catalysed by phosphoadenosine phosphosulfate reductase: cysH (DSM104635_03093).
Step 4: Sulfite => Hydrogen sulfide. Hydrogen sulfide + 3 NADP+ + 3 H2O <=> Sulfite + 3 NADPH + 3 H+ (R00858, EC 1.8.1.2). Catalysed by sulfite reductase (NADPH) hemoprotein beta-component: sir (DSM104635_03094).

Further reactions:
- Hydrogen sulfide => L-Cysteine. O-Acetyl-L-serine + Hydrogen sulfide <=> L-Cysteine + Acetate (R00897, EC 2.5.1.47). Catalysed by cysteine synthase: cysK_1 (DSM104635_02756), cysK_2 (DSM104635_03086).

This pathway is Sulfur cycle - Terricaulis silvestris.
KEGG pathway tsv01320
Class: Pathway map

Sulfur is one of the six most common chemical elements CHNOPS that constitute living organisms. This map shows a biogeochemical cycle of sulfur compounds and how different microorganisms are responsible for chemical transformations under different environments including atmospheric, hydrospheric and lithospheric environments. Details of chemical reactions and responsible enzymes are shown in map00920 for Sulfur metabolism. Here chemical transformations are represented by KEGG modules, including sulfur reduction from elemental sulfur to hydrogen sulfide by sulfur-reducing bacteria and archaea, sulfide oxidation from hydrogen sulfide to elemental sulfur by sulfur-oxidizing phototrophs, sulfur oxidataion from thiosulfate to sulfate by sulfur-oxidizing chemotrophs, dissimilatory sulfate reduction by sulfate-reducing bacteria and archaea, and assimilatory sulfate reduction by both prokaryotes and eukaryotes excluding animals.

Modules complete in this genome:
- Cysteine biosynthesis, serine => cysteine (M00021)
